output (mishakula-group/BioEMMA_article): mycolyl-arabinogalactan-peptidoglycan complex biosynthesis
Organism: an organism or community that the file does not name
4 reactions and 2 genes.

- UDP-glucose ⇌ UDP-galactose in the cytosol. UDPglucose 4-epimerase (EC 5.1.3.2), encoded by BJKHBEAE_00644.
- UDP-galactose ⇌ UDP-D-galacto-1,4-furanose in the cytosol. UDP-D-galactopyranose furanomutase (EC 5.4.99.9), encoded by BJKHBEAE_03268.
- UDP-N-acetylglucosamine ⇌ UDP-N-acetyl-D-galactosamine in the cytosol. UDP-N-acetyl-D-glucosamine 4-epimerase (EC 5.1.3.2), encoded by BJKHBEAE_00644.
- dTDPglucose ⇌ dTDP-galactose in the cytosol. dTDPglucose 4-epimerase (EC 5.1.3.2), encoded by BJKHBEAE_00644.

Genes: BJKHBEAE_00644, BJKHBEAE_03268